One subsystem of Path2Models BMID000000140632, a genome-scale metabolic model of Prochlorococcus marinus (strain AS9601): 28 reactions and 18 genes.
The model assigns no subsystems; reactions are grouped by the KEGG pathway of their KEGG reaction, so a group may be only a fragment of its pathway. Arrows are two-way because the pipeline did not curate directions.

1. ATP:L-aspartate 4-phosphotransferase, EC 2.7.2.4
   ATP + L-aspartate(1-) <-> 4-phosphonato-L-aspartic acid(2-) + ADP  (intracellular)
   Genes: A9601_18571

2. L-Aspartate-4-semialdehyde:NADP+ oxidoreductase (phosphorylating), EC 1.2.1.11
   H(+) + 4-phosphonato-L-aspartic acid(2-) + NADPH <-> L-aspartate 4-semialdehyde + NADP(+) + phosphate  (intracellular)
   Genes: A9601_18631

3. L-Homoserine:NAD+ oxidoreductase, EC 1.1.1.3
   H(+) + NADH(2-) + L-aspartate 4-semialdehyde <-> L-homoserine zwitterion + NAD(+)  (intracellular)
   Genes: A9601_11561

4. L-homoserine:NADP+ oxidoreductase, EC 1.1.1.3
   H(+) + L-aspartate 4-semialdehyde + NADPH <-> L-homoserine zwitterion + NADP(+)  (intracellular)
   Genes: A9601_11561

5. Succinyl-CoA:L-homoserine O-succinyltransferase, EC 2.3.1.46
   CoA + O-succinyl-L-homoserinate(1-) <-> L-homoserine zwitterion + succinyl-CoA(5-)  (intracellular)
   Genes: A9601_06991

6. S-methyl-5'-thioadenosine:phosphate S-methyl-5-thio-alpha-D-ribosyl-transferase, EC 2.4.2.28
   adenine + S-methyl-5-thio-alpha-D-ribose 1-phosphate(2-) <-> 5'-S-methyl-5'-thioadenosine + phosphate  (intracellular)
   Genes: A9601_03241

7. S-adenosylmethioninamine:putrescine 3-aminopropyltransferase, EC 2.5.1.16
   H(+) + spermidine(3+) + 5'-S-methyl-5'-thioadenosine <-> putrescine + S-adenosylmethioninaminium  (intracellular)
   Genes: A9601_18951

8. S-adenosyl-L-methionine carboxy-lyase [(5-deoxy-5-adenosyl)(3-aminopropyl)methylsulfonium-forming], EC 4.1.1.50
   H(+) + S-adenosyl-L-methionine <-> CO(2) + S-adenosylmethioninaminium  (intracellular)
   Genes: A9601_17791

9. S-adenosylmethioninamine:spermidine 3-aminopropyltransferase, EC 2.5.1.16, 2.5.1.22
   H(+) + 5'-S-methyl-5'-thioadenosine + spermine(4+) <-> spermidine(3+) + S-adenosylmethioninaminium  (intracellular)
   Genes: A9601_18951

10. S-Adenosyl-L-homocysteine hydrolase, EC 3.3.1.1
   S-adenosyl-L-homocysteine + H2O <-> homocysteine zwitterion + adenosine  (intracellular)
   Genes: A9601_18351

11. 5-Methyltetrahydrofolate:L-homocysteine S-methyltransferase, EC 2.1.1.13, 2.1.1.14
   L-methionine zwitterion + (6S)-5,6,7,8-tetrahydrofolate <-> homocysteine zwitterion + 5-methyltetrahydrofolate(2-)  (intracellular)
   Genes: A9601_09841

12. O4-succinyl-L-homoserine:hydrogen sulfide S-(3-amino-3-carboxypropyl)transferase, EC 2.5.1.-, 2.5.1.48, 4.2.99.9
   O-succinyl-L-homoserinate(1-) + hydrogen sulfide <-> homocysteine zwitterion + succinate(2-)  (intracellular)
   Genes: A9601_04581 or A9601_04591

13. O-acetyl-L-homoserine acetate-lyase (L-homocysteine forming), EC 2.5.1.49
   H(+) + thioredoxin + trioxidosulfanidosulfate(1-) + O-acetyl-L-homoserine zwitterion <-> homocysteine zwitterion + thioredoxin disulfide + acetate + HSO(3)(-)  (intracellular)
   Genes: A9601_04581 or A9601_04591 or A9601_06981

14. O3-acetyl-L-serine:hydrogen-sulfide 2-amino-2-carboxyethyltransferase, EC 2.5.1.47, 2.5.1.49, 2.5.1.65, 4.2.99.8
   acetate + L-cysteine zwitterion <-> O-acetyl-L-serine zwitterion + hydrogen sulfide  (intracellular)
   Genes: A9601_01411 or A9601_04571

15. acetyl-CoA:L-serine O-acetyltransferase, EC 2.3.1.30
   CoA + O-acetyl-L-serine zwitterion <-> acetyl-CoA(4-) + L-serine  (intracellular)
   Genes: A9601_18481

16. O-acetyl-L-homoserine:hydrogen sulfide S-(3-amino-3-carboxypropyl)transferase, EC 2.5.1.49, 4.2.99.10, 4.2.99.8
   O-acetyl-L-homoserine zwitterion + hydrogen sulfide <-> homocysteine zwitterion + acetate  (intracellular)
   Genes: A9601_06981 or A9601_04581 or A9601_04591

17. O-Acetyl-L-homoserine succinate-lyase (adding cysteine), EC 2.5.1.48, 2.5.1.49, 4.2.99.9
   H(+) + acetate + L-cystathionine dizwitterion <-> L-cysteine zwitterion + O-acetyl-L-homoserine zwitterion  (intracellular)
   Genes: A9601_04581 or A9601_04591

18. L-cysteine:2-oxoglutarate aminotransferase, EC 2.6.1.1
   2-oxoglutarate + L-cysteine zwitterion <-> 3-mercaptopyruvate + glutamate(1-)  (intracellular)
   Genes: A9601_07291

19. L-Cysteine:2-oxoglutarate aminotransferase, EC 2.6.1.1, 2.6.1.3
   2-oxoglutarate + L-cysteine zwitterion <-> 3-mercaptopyruvate + L-glutamate  (intracellular)
   Genes: A9601_07291

20. L-cysteate:2-oxoglutarate aminotransferase, EC 2.6.1.1
   2-oxoglutarate + L-cysteate(1-) <-> 3-sulfonatopyruvate(2-) + L-glutamate  (intracellular)
   Genes: A9601_07291

21. 3-sulfino-L-alanine:2-oxoglutarate aminotransferase, EC 2.6.1.-, 2.6.1.1
   2-oxoglutarate + 3-sulfino-L-alanine <-> 3-sulfinyl-pyruvate + L-glutamate  (intracellular)
   Genes: A9601_07291

22. O-Succinyl-L-homoserine succinate-lyase (adding cysteine), EC 2.5.1.48, 4.2.99.9
   H(+) + succinate(2-) + L-cystathionine dizwitterion <-> L-cysteine zwitterion + O-succinyl-L-homoserinate(1-)  (intracellular)
   Genes: A9601_04581 or A9601_04591

23. O-Succinyl-L-homoserine succinate-lyase (deaminating; 2-oxobutanoate-forming), EC 2.5.1.48, 4.2.99.9
   H(+) + H2O + O-succinyl-L-homoserinate(1-) <-> 2 H(+) + NH4(+) + 2-oxobutanoate + succinate(2-)  (intracellular)
   Genes: A9601_04581 or A9601_04591

24. S-Adenosyl-L-methionine:L-homocysteine S-methyltransferase, EC 2.1.1.-, 2.1.1.10
   H(+) + S-adenosyl-L-homocysteine + L-methionine zwitterion <-> homocysteine zwitterion + S-adenosyl-L-methionine  (intracellular)
   Genes: A9601_09841

25. ATP:L-methionine S-adenosyltransferase, EC 2.5.1.6
   H2O + ATP + L-methionine zwitterion <-> diphosphate(3-) + S-adenosyl-L-methionine + phosphate  (intracellular)
   Genes: A9601_03351

26. S-Adenosyl-L-methionine:DNA (cytosine-5-)-methyltransferase, EC 2.1.1.37
   H(+) + a DNA 5-methylcytosine + S-adenosyl-L-homocysteine <-> DNA-Cytosines + S-adenosyl-L-methionine  (intracellular)
   Genes: A9601_04331

27. Trimethylaminoacetate:L-homosysteine S-methyltransferase, EC 2.1.1.5
   homocysteine zwitterion + betaine <-> N,N-dimethylglycine zwitterion + L-methionine zwitterion  (intracellular)
   Genes: A9601_09841

28. 5-Methyltetrahydropteroyltri-L-glutamate:L-homocysteine S-methyltransferase, EC 2.1.1.14
   homocysteine zwitterion + 5-methyltetrahydropteroyltri-L-glutamate(4-) <-> tetrahydropteroyltri-L-glutamate(4-) + L-methionine zwitterion  (intracellular)
   Genes: A9601_09841

Genes: A9601_18571, A9601_18631, A9601_11561, A9601_03241, A9601_18951, A9601_17791, A9601_09841, A9601_03351, A9601_18351, A9601_04331, A9601_04581, A9601_04591, A9601_01411, A9601_04571, A9601_18481, A9601_07291, A9601_06991, A9601_06981

Subsystem: Cysteine and methionine metabolism